Inorganic Ion Transport and Metabolism in an organism or community that the file does not name
Subsystem of bin55.mdl (vicru93/Community-scale-metabolic-modelling-in-AD), a genome-scale metabolic model of an organism or community that the file does not name. It holds 7 reactions and 21 genes.
The model file names no subsystems; reactions are grouped by the subsystem or pathway that their identifiers have in BiGG, VMH, KEGG or MetaCyc, so a group may be only a fragment of its pathway.

- H2O [cytosol] + ATP [cytosol] + Phosphate [extracellular space] -> ADP [cytosol] + 2 Phosphate [cytosol] + H+ [cytosol]. phosphate-transporting ATPase (EC 3.6.3.27, 7.3.2.1), encoded by (bin55.fa_assembly.RAST.CDS.651 and bin55.fa_assembly.RAST.CDS.650 and bin55.fa_assembly.RAST.CDS.651_mRNA and bin55.fa_assembly.RAST.CDS.649_mRNA and bin55.fa_assembly.RAST.CDS.649 and bin55.fa_assembly.RAST.CDS.650_mRNA) or (bin55.fa_assembly.RAST.CDS.2129_mRNA and bin55.fa_assembly.RAST.CDS.887 and bin55.fa_assembly.RAST.CDS.2129 and bin55.fa_assembly.RAST.CDS.887_mRNA).
- H2O [cytosol] + ATP [cytosol] + Zn2+ [extracellular space] -> ADP [cytosol] + Phosphate [cytosol] + Zn2+ [cytosol] + H+ [cytosol]. zinc transport via ABC system (EC 3.A.1.15.-, 7.2.2.s), encoded by bin55.fa_assembly.RAST.CDS.516_mRNA and bin55.fa_assembly.RAST.CDS.1937 and bin55.fa_assembly.RAST.CDS.1106_mRNA and bin55.fa_assembly.RAST.CDS.880_mRNA and bin55.fa_assembly.RAST.CDS.1106 and bin55.fa_assembly.RAST.CDS.516 and bin55.fa_assembly.RAST.CDS.881 and bin55.fa_assembly.RAST.CDS.1937_mRNA and bin55.fa_assembly.RAST.CDS.881_mRNA and bin55.fa_assembly.RAST.CDS.880.
- H2O [cytosol] + ATP [cytosol] + Cu2+ [cytosol] -> ADP [cytosol] + Phosphate [cytosol] + Cu2+ [extracellular space] + H+ [cytosol]. Copper-transporting ATPase (EC 3.6.3.4, 3.6.3.-), encoded by bin55.fa_assembly.RAST.CDS.1445.
- H2O [cytosol] + ATP [cytosol] + Hg2+ [cytosol] -> ADP [cytosol] + Phosphate [cytosol] + H+ [cytosol] + Hg2+ [extracellular space]. Mercury (Hg+2) ABC transporter (periplasm), encoded by bin55.fa_assembly.RAST.CDS.1445.
- Enterobactin + fe3 <-> Fe-enterochlin in the extracellular space. enterobactin Fe(III) binding (spontaneous), no gene assigned.
- NO [cytosol] <-> NO [extracellular space]. nitric oxide transport via diffusion (extracellular to periplasm), no gene assigned.
- Nitrous oxide [cytosol] <-> Nitrous oxide [extracellular space]. nitrious oxide transport via diffusion (extracellular to periplasm), no gene assigned.